Benzoxazinoid biosynthesis in Geobacillus sp. (strain Y412MC61)
Subsystem of Path2Models BMID000000141222, a genome-scale metabolic model of Geobacillus sp. (strain Y412MC61). It holds 1 reaction and 4 genes.
The model assigns no subsystems; reactions are grouped by the KEGG pathway of their KEGG reaction, so a group may be only a fragment of its pathway. Arrows are two-way because the pipeline did not curate directions.

1. (1S,2R)-1-C-(indol-3-yl)glycerol 3-phosphate D-glyceraldehyde-3-phosphate-lyase, EC 4.1.2.8, 4.2.1.20
   indole + D-glyceraldehyde 3-phosphate <-> (1S,2R)-1-C-(indol-3-yl)glycerol 3-phosphate(2-)  (intracellular)
   Genes: GYMC61_0481 or MetaCyc_GI3L_515_MONOMER or MetaCyc_GI3L_3045_MONOMER or MetaCyc_GI3L_516_MONOMER